One subsystem of Path2Models BMID000000140571, a genome-scale metabolic model of Runella slithyformis (strain ATCC 29530 / DSM 19594 / LMG 11500 / NCIMB 11436 / LSU 4): 23 reactions and 41 genes.
The model assigns no subsystems; reactions are grouped by the KEGG pathway of their KEGG reaction, so a group may be only a fragment of its pathway. Arrows are two-way because the pipeline did not curate directions.

- H2O + cis-aconitate(3-) ⇌ isocitrate(3-) in the intracellular. isocitrate hydro-lyase (cis-aconitate-forming) (EC 4.2.1.3), encoded by Runsl_4946. KEGG R01900.
- H2O + cis-aconitate(3-) ⇌ citrate in the intracellular. citrate hydro-lyase (cis-aconitate-forming) (EC 4.2.1.3, 4.2.1.4), encoded by Runsl_4946 or MetaCyc_GHKZ_4988_MONOMER. KEGG R01325.
- H2O + acetyl-CoA(4-) + oxaloacetate ⇌ H(+) + CoA + citrate in the intracellular. acetyl-CoA:oxaloacetate C-acetyltransferase (thioester-hydrolysing) (EC 2.3.3.1, 2.3.3.3, 4.1.3.7), encoded by Runsl_5576 or MetaCyc_GHKZ_5626_MONOMER. KEGG R00351.
- CoA + acetoacetyl-CoA(4-) ⇌ 2 acetyl-CoA(4-) in the intracellular. Acetyl-CoA:acetyl-CoA C-acetyltransferase (EC 2.3.1.16, 2.3.1.9), encoded by Runsl_5518. KEGG R00238.
- H(+) + L-glutamine zwitterion + ADP + phosphate ⇌ NH4(+) + ATP + L-glutamate in the intracellular. L-Glutamate:ammonia ligase (ADP-forming) (EC 6.3.1.2), encoded by Runsl_1927 or Runsl_2869 or Runsl_4158 or MetaCyc_GHKZ_4194_MONOMER or MetaCyc_GHKZ_1949_MONOMER or MetaCyc_GHKZ_2891_MONOMER. KEGG R00253.
- 2 H(+) + 2 reduced ferredoxin + 2-oxoglutarate + L-glutamine zwitterion ⇌ 2 oxidized ferredoxin + 2 L-glutamate in the intracellular. L-glutamate:ferredoxin oxidoreductase (transaminating) (EC 1.4.7.1), encoded by MetaCyc_GHKZ_4426_MONOMER. KEGG R00021.
- glycine + (6S)-5,6,7,8-tetrahydrofolate + NAD(+) ⇌ NADH(2-) + CO(2) + NH4(+) + (6R)-5,10-methylenetetrahydrofolate in the intracellular. glycine synthase (EC 1.4.4.2, 1.8.1.4, 2.1.2.10), encoded by Runsl_1786 or Runsl_2299 or MetaCyc_GHKZ_3028_MONOMER. KEGG R01221.
- (6R)-5,10-methylenetetrahydrofolate + H2O + glycine ⇌ L-serine + (6S)-5,6,7,8-tetrahydrofolate in the intracellular. 5,10-Methylenetetrahydrofolate:glycine hydroxymethyltransferase (EC 2.1.2.1), encoded by Runsl_1492 or Runsl_2299 or MetaCyc_GHKZ_1504_MONOMER. KEGG R00945.
- L-serine + glyoxylate ⇌ glycine + 3-hydroxypyruvate in the intracellular. L-Serine:glyoxylate aminotransferase (EC 2.6.1.45), encoded by Runsl_1492. KEGG R00588.
- 3-hydroxypyruvate ⇌ 2-hydroxy-3-oxopropanoate in the intracellular. hydroxypyruvate aldose-ketose-isomerase (EC 5.3.1.22), encoded by Runsl_0881 or Runsl_1008. KEGG R01394.
- H(+) + NADH(2-) + 2-hydroxy-3-oxopropanoate ⇌ D-glycerate + NAD(+) in the intracellular. (R)-Glycerate:NAD+ oxidoreductase (EC 1.1.1.-, 1.1.1.60), encoded by Runsl_1199. KEGG R01745.
- H(+) + 3-phospho-D-glycerate + ADP ⇌ D-glycerate + ATP in the intracellular. ATP:(R)-glycerate 3-phosphotransferase (EC 2.7.1.31), encoded by Runsl_4870 or MetaCyc_GHKZ_4912_MONOMER. KEGG R01514.
- H(+) + 2-hydroxy-3-oxopropanoate + NADPH ⇌ D-glycerate + NADP(+) in the intracellular. (R)-Glycerate:NADP+ oxidoreductase (EC 1.1.1.60), encoded by Runsl_1199 or MetaCyc_GHKZ_1210_MONOMER. KEGG R01747.
- H(+) + NADH(2-) + oxaloacetate ⇌ NAD(+) + (S)-malate in the intracellular. (S)-malate:NAD+ oxidoreductase (EC 1.1.1.299, 1.1.1.37, 1.1.1.38), encoded by Runsl_1624 or MetaCyc_GHKZ_565_MONOMER. KEGG R00342.
- H2O + 10-formyltetrahydrofolate(2-) ⇌ H(+) + formate + (6S)-5,6,7,8-tetrahydrofolate in the intracellular. 10-Formyltetrahydrofolate amidohydrolase (EC 3.5.1.10), encoded by Runsl_1704 or MetaCyc_GHKZ_1716_MONOMER. KEGG R00944.
- succinyl-CoA(5-) ⇌ (R)-methylmalonyl-CoA(5-) in the intracellular. (R)-Methylmalonyl-CoA CoA-carbonylmutase (EC 5.4.99.2), encoded by Runsl_3876 or Runsl_5646 or Runsl_5647. KEGG R00833.
- (R)-methylmalonyl-CoA(5-) ⇌ (S)-methylmalonyl-CoA(5-) in the intracellular. Methylmalonyl-CoA epimerase (EC 5.1.99.1), encoded by Runsl_5441. KEGG R02765.
- H(+) + (S)-methylmalonyl-CoA(5-) + ADP + phosphate ⇌ ATP + bicarbonate + propionyl-CoA(4-) in the intracellular. Propanoyl-CoA:carbon-dioxide ligase (ADP-forming) (EC 6.4.1.3), encoded by Runsl_1663 or Runsl_3164. KEGG R01859.
- pyruvate + glyoxylate ⇌ 4-hydroxy-2-oxoglutarate(2-) in the intracellular. 4-hydroxy-2-oxoglutarate glyoxylate-lyase (pyruvate-forming) (EC 4.1.1.3, 4.1.2.14, 4.1.3.16), encoded by Runsl_2285 or Runsl_5021 or MetaCyc_GHKZ_2307_MONOMER or MetaCyc_GHKZ_5063_MONOMER. KEGG R00470.
- (2S)-ethylmalonyl-CoA ⇌ (S)-ethylmalonyl-CoA in the intracellular. (2S)-ethylmalonyl-CoA epimerase (EC 5.1.99.1), encoded by Runsl_5441. KEGG R09979.
- 2 H(+) + 3-phospho-D-glycerate + 2-phosphonatoglycolate(3-) ⇌ D-ribulose 1,5-bisphosphate(4-) + dioxygen in the intracellular. D-Ribulose 1,5-bisphosphate oxygenase (EC 4.1.1.-, 4.1.1.39), encoded by Runsl_3603 or Runsl_4717. KEGG R03140.
- 2 H2O + dioxygen ⇌ 2 hydrogen peroxide in the intracellular. hydrogen-peroxide:hydrogen-peroxide oxidoreductase (EC 1.11.1.21, 1.11.1.6), encoded by MetaCyc_GHKZ_3117_MONOMER or MetaCyc_GHKZ_4509_MONOMER. KEGG R00009.
- H2O + crotonoyl-CoA(4-) ⇌ (R)-3-hydroxybutanoyl-CoA(4-) in the intracellular. (3R)-3-Hydroxybutanoyl-CoA hydro-lyase (EC 1.1.1.36, 4.2.1.55), no gene assigned. KEGG R03027.

Subsystem: Glyoxylate and dicarboxylate metabolism